AGORA2 Escherichia coli NE037: Citric acid cycle
Organism: Escherichia coli NE037
26 reactions and 37 genes.

1. aconitase (half-reaction A, Citrate hydro-lyase), EC 4.2.1.3
   Citrate ⇌ cis-Aconitate + H2O  (cytosol)
   Genes: BE98_RS02040 or (BE98_RS11965 and BE98_RS11965)
   MetaNetX MNXR443

2. aconitase (half-reaction B, Isocitrate hydro-lyase), EC 4.2.1.3
   cis-Aconitate + H2O ⇌ Isocitrate  (cytosol)
   Genes: BE98_RS02040 or (BE98_RS11965 and BE98_RS11965)
   MetaNetX MNXR30609

3. isocitrate dehydrogenase NAD irreversible
   Isocitrate + NAD+ → 2-Oxoglutarate + CO2 + NADH  (cytosol)

4. 2-oxoglutarate dehydrogenase, EC 1.2.4.2
   2-Oxoglutarate + H+ + Thiamine diphosphate → 3-Carboxy-1-hydroxypropyl-ThPP + CO2  (cytosol)
   Genes: 1005484.3.1081_11.peg or 1005484.3.1082_12.peg or 1005484.3.371_13.peg
   MetaNetX MNXR70375

5. 3-Carboxy-1-hydroxypropyl-ThPP:lipoamide, EC 1.2.4.2
   3-Carboxy-1-hydroxypropyl-ThPP + lipoamide ⇌ S-Succinyldihydrolipoamide + Thiamine diphosphate  (cytosol)
   Genes: 1005484.3.1081_11.peg or 1005484.3.1082_12.peg or 1005484.3.371_13.peg
   MetaNetX MNXR79613

6. Isocitrate Dehydrogenase (NADP), EC 1.1.1.42
   Isocitrate + NADP+ → 2-Oxoglutarate + CO2 + NADPH  (cytosol)
   Genes: 1005484.3.1883_7.peg

7. Isocitrate lyase, EC 4.1.3.1
   Isocitrate → glyoxylate + Succinate  (cytosol)
   Genes: 1005484.3.5237_41.peg
   MetaNetX MNXR31733

8. succinate dehydrogenase
   FAD + Succinate → FADH2 + Fumarate  (cytosol)

9. fumarate reductase, EC 1.3.99.1
   Fumarate + Menaquinol 8 → Menaquinone 8 + Succinate  (cytosol)
   Genes: 1005484.3.5413_26.peg or 1005484.3.5414_24.peg
   MetaNetX MNXR26704

10. Malate dehydrogenase (menaquinone 8 as acceptor), EC 1.1.5.4
   L-malate + Menaquinone 8 → Menaquinol 8 + Oxaloacetate  (cytosol)
   Genes: 1005484.3.3286_40.peg
   MetaNetX MNXR26688

11. Malate Dehydrogenase, EC 1.1.1.299, 1.1.1.37
   L-malate + NAD+ ⇌ H+ + NADH + Oxaloacetate  (cytosol)
   Genes: 1005484.3.4362_38.peg
   Rhea 21435; KEGG R00342; MetaNetX MNXR101439

12. ITP oxaloacetate carboxy lyase adding ITP phosphoenolpyruvate forming, irreversible
   ITP(3-) + Oxaloacetate → CO2 + IDP(3-) + Phosphoenolpyruvate  (cytosol)
   Genes: BE98_RS25805

13. Oxaloacetate synthase, reversible, EC 2.3.3.1, 2.3.3.3, 4.1.3.7
   Citrate + CoA + H+ ⇌ Acetyl-CoA + H2O + Oxaloacetate  (cytosol)
   Genes: 1005484.3.1073.peg
   MetaNetX MNXR1298

14. phosphoenolpyruvate carboxykinase, EC 4.1.1.49
   ATP + Oxaloacetate → ADP + CO2 + Phosphoenolpyruvate  (cytosol)
   Genes: BE98_RS24370

15. succinate dehydrogenase (irreversible) (menaquinone8)
   Menaquinone 8 + Succinate → Fumarate + Menaquinol 8  (cytosol)
   Genes: 1005484.3.1076_29.peg or 1005484.3.1077_33.peg

16. fumarate reductase, EC 1.3.99.1
   2-Demethylmenaquinol 8 + Fumarate → 2-Demethylmenaquinone 8 + Succinate  (cytosol)
   Genes: 1005484.3.5413_26.peg or 1005484.3.5414_24.peg
   MetaNetX MNXR69006

17. succinate dehydrogenase (irreversible), EC 1.3.5.2
   Ubiquinone-8 + Succinate → Fumarate + Ubiquinol-8  (cytosol)
   Genes: 1005484.3.1076_29.peg or 1005484.3.1077_33.peg
   MetaNetX MNXR69008

18. fumarate reductase, EC 1.3.99.1
   Fumarate + Ubiquinol-8 → Ubiquinone-8 + Succinate  (cytosol)

19. succinyl-CoA synthetase (ADP-forming), EC 6.2.1.5
   ATP + CoA + Succinate ⇌ ADP + phosphate + Succinyl-CoA  (cytosol)
   Genes: 1005484.3.1083_21.peg or 1005484.3.1084_20.peg
   MetaNetX MNXR4958

20. succinyl-CoA:enzyme N6-(dihydrolipoyl)lysine S-succinyltransferase, irreversible
   dihydrolipoamide + Succinyl-CoA → S-Succinyldihydrolipoamide + CoA  (cytosol)
   Genes: 1005484.3.1081_11.peg or 1005484.3.1082_12.peg or 1005484.3.371_13.peg

21. Fumarase, EC 4.2.1.2
   Fumarate + H2O ⇌ L-malate  (cytosol)
   Genes: 1005484.3.1088_37.peg or 1005484.3.2516_36.peg or 1005484.3.2517_34.peg or 1005484.3.5380_35.peg or 1005484.3.5398_36.peg
   Rhea 12463; KEGG R01082; MetaNetX MNXR99705

22. (S)-Malate:FAD oxidoreductase, irreversible
   FAD + L-malate → FADH2 + Oxaloacetate  (cytosol)
   Genes: WP_000758068.1 or BE98_RS18215

23. Malate dehydrogenase (ubiquinone 8 as acceptor), EC 1.1.5.4
   L-malate + Ubiquinone-8 → Oxaloacetate + Ubiquinol-8  (cytosol)
   Genes: 1005484.3.3286_40.peg
   MetaNetX MNXR69427

24. malic enzyme (NAD), EC 1.1.1.38
   L-malate + NAD+ → CO2 + NADH + Pyruvate  (cytosol)
   Genes: WP_000433455.1 or BE98_RS12880
   MetaNetX MNXR3470

25. Citrate Lyase, EC 4.1.3.6
   Citrate → Acetate + Oxaloacetate  (cytosol)
   Genes: BE98_RS05095 or BE98_RS05090 or BE98_RS05100
   Rhea 10763; KEGG R00362; MetaNetX MNXR96731

26. succinate dehyrdogenase, EC 1.3.99.1
   FADH2 + Ubiquinone-8 ⇌ FAD + Ubiquinol-8  (cytosol)
   Genes: ((BE98_RS05620 or BE98_RS28960) and (BE98_RS05615 or BE98_RS28965 or WP_000775540.1)) or BE98_RS05605 or BE98_RS05610
   MetaNetX MNXR84240